Nucleotide Salvage Pathway in an organism or community that the file does not name
Subsystem of SRR9274705.asm1 (Gibbons-Lab/2021_microbiome_course_data), a genome-scale metabolic model of an organism or community that the file does not name. It holds 120 reactions and 56 genes.
The model file names no subsystems; reactions are grouped by the subsystem or pathway that their identifiers have in BiGG, VMH, KEGG or MetaCyc, so a group may be only a fragment of its pathway.

1. 2',3'-cyclic-nucleotide phosphodiesterase (UMP) (periplasm) (23PDE2pp), EC 3.1.4.16
   2',3'-Cyclic UMP + H2O => 3 UMP + H+  (periplasm)
   Genes: k141_153_55
   Rhea 27878, 27879; KEGG R03538; MetaNetX MNXR94723

2. 3'-nucleotidase (UMP) (periplasm) (3NTD2pp), EC 3.1.3.6
   3 UMP + H2O => Phosphate + Uridine  (periplasm)
   Genes: k141_153_55 or k141_83_34
   Rhea 27890, 27891; KEGG R01877; MetaNetX MNXR94932

3. 2',3'-cyclic-nucleotide phosphodiesterase (CMP) (periplasm) (23PDE4pp), EC 3.1.4.16
   2',3'-Cyclic CMP + H2O => 3 CMP + H+  (periplasm)
   Genes: k141_153_55
   Rhea 27882, 27883; KEGG R03929; MetaNetX MNXR94724

4. 3'-nucleotidase (CMP) (periplasm) (3NTD4pp), EC 3.1.3.6
   3 CMP + H2O => Cytidine + Phosphate  (periplasm)
   Genes: k141_153_55 or k141_83_34
   Rhea 27894, 27895; KEGG R02370; MetaNetX MNXR94934

5. 2',3'-cyclic-nucleotide phosphodiesterase (AMP) (periplasm) (23PDE7pp), EC 3.1.4.16
   2',3'-Cyclic AMP + H2O => 3 AMP + H+  (periplasm)
   Genes: k141_153_55
   Rhea 27886, 27887; KEGG R03537; MetaNetX MNXR94722

6. 3'-nucleotidase (AMP) (periplasm) (3NTD7pp), EC 3.1.3.6
   3 AMP + H2O => Adenosine + Phosphate  (periplasm)
   Genes: k141_153_55 or k141_83_34
   Rhea 27898, 27899; KEGG R01562; MetaNetX MNXR94935

7. 2',3'-cyclic-nucleotide phosphodiesterase (GMP) (periplasm) (23PDE9pp), EC 3.1.4.16
   2',3'-Cyclic GMP + H2O => Guanosine 3 phosphate + H+  (periplasm)
   Genes: k141_153_55
   Rhea 27858, 27859; KEGG R05135; MetaNetX MNXR94725

8. 3'-nucleotidase (GMP) (periplasm) (3NTD9pp), EC 3.1.3.6
   Guanosine 3 phosphate + H2O => Guanosine + Phosphate  (periplasm)
   Genes: k141_153_55 or k141_83_34
   Rhea 27862, 27863; KEGG R02148; MetaNetX MNXR94936

9. Adenylate kinase (ADK1), EC 2.7.4.3
   AMP + ATP <=> 2 ADP  (cytosol)
   Genes: k141_97_252
   Rhea 12973, 12974; KEGG R00127; MetaNetX MNXR95450

10. Adentylate kinase (GTP) (ADK3), EC 2.7.4.10, 2.7.4.4
   AMP + GTP <=> ADP + GDP  (cytosol)
   Genes: k141_107_236 or k141_97_252
   Rhea 29863, 29864; MetaNetX MNXR95452

11. Adenylate cyclase (ADNCYC), EC 4.6.1.1
   ATP => CAMP + Diphosphate  (cytosol)
   Rhea 15389, 15390; KEGG R00089; MetaNetX MNXR95444

12. 3',5'-cyclic-nucleotide phosphodiesterase (PDE1), EC 3.1.4.17, 3.1.4.53
   CAMP + H2O => AMP + H+  (cytosol)
   Genes: k141_97_236
   Rhea 25277, 25278; KEGG R00191; MetaNetX MNXR95886

13. ADPribose diphosphatase (ADPRDP), EC 3.6.1.13
   ADPribose + H2O => AMP + 2 H+ + Alpha-D-Ribose 5-phosphate  (cytosol)
   Genes: k141_169_5
   MetaNetX MNXR95480

14. AMP nucleosidase (AMPN), EC 3.2.2.4
   AMP + H2O => Adenine + Alpha-D-Ribose 5-phosphate  (cytosol)
   Genes: k141_170_56
   MetaNetX MNXR95827

15. Adenine phosphoribosyltransferase (ADPT), EC 2.4.2.7, 2.4.2.8
   Adenine + 5-Phospho-alpha-D-ribose 1-diphosphate => AMP + Diphosphate  (cytosol)
   Genes: k141_153_24 or k141_34_55 or k141_97_253
   Rhea 16609, 16610; KEGG R00190; MetaNetX MNXR95482

16. Purine-nucleoside phosphorylase (Adenosine) (PUNP1), EC 2.4.2.1
   Adenosine + Phosphate <=> Adenine + Alpha-D-Ribose 1-phosphate  (cytosol)
   Genes: k141_108_3 or k141_128_96
   Rhea 27642, 27643; KEGG R01561; MetaNetX MNXR103343

17. Purine-nucleoside phosphorylase (Deoxyadenosine) (PUNP2), EC 2.4.2.1
   Deoxyadenosine + Phosphate <=> 2-Deoxy-D-ribose 1-phosphate + Adenine  (cytosol)
   Genes: k141_108_3 or k141_128_96
   Rhea 27742, 27743; KEGG R02557; MetaNetX MNXR103344

18. Deoxyuridine phosphorylase (DURIPP), EC 2.4.2.1, 2.4.2.2, 2.4.2.3, 2.4.2.4
   Deoxyuridine + Phosphate <=> 2-Deoxy-D-ribose 1-phosphate + Uracil  (cytosol)
   Genes: k141_108_3 or k141_128_96
   Rhea 22824, 22825; KEGG R02484; MetaNetX MNXR97818

19. Purine-nucleoside phosphorylase (Deoxyguanosine) (PUNP4), EC 2.4.2.1, 2.4.2.4
   Deoxyguanosine + Phosphate <=> 2-Deoxy-D-ribose 1-phosphate + Guanine  (cytosol)
   Genes: k141_108_3 or k141_128_96
   Rhea 27738, 27739; KEGG R01969; MetaNetX MNXR103346

20. Purine-nucleoside phosphorylase (Deoxyinosine) (PUNP6), EC 2.4.2.1, 2.4.2.4
   Deoxyinosine + Phosphate <=> 2-Deoxy-D-ribose 1-phosphate + Hypoxanthine  (cytosol)
   Genes: k141_108_3 or k141_128_96
   Rhea 27750, 27751; KEGG R02748; MetaNetX MNXR103348

21. Thymidine phosphorylase (TMDPP), EC 2.4.2.2, 2.4.2.4
   Phosphate + Thymidine <=> 2-Deoxy-D-ribose 1-phosphate + Thymine  (cytosol)
   Genes: k141_108_3
   Rhea 16037, 16038; KEGG R01570; MetaNetX MNXR104887

22. Hypoxanthine phosphoribosyltransferase (Hypoxanthine) (HXPRT), EC 2.4.2.8
   Hypoxanthine + 5-Phospho-alpha-D-ribose 1-diphosphate => IMP + Diphosphate  (cytosol)
   Genes: k141_97_253
   Rhea 17973, 17974; KEGG R01132; MetaNetX MNXR100752

23. 5'-nucleotidase (IMP) (NTD11), EC 3.1.3.5, 3.1.3.99
   H2O + IMP => Inosine + Phosphate  (cytosol)
   Genes: k141_97_104
   Rhea 27718, 27719; KEGG R01126; MetaNetX MNXR102030

24. Purine-nucleoside phosphorylase (Inosine) (PUNP5), EC 2.4.2.1, 2.4.2.15
   Inosine + Phosphate <=> Hypoxanthine + Alpha-D-Ribose 1-phosphate  (cytosol)
   Genes: k141_108_3 or k141_128_96
   Rhea 27646, 27647; KEGG R01863; MetaNetX MNXR103347

25. Purine-nucleoside phosphorylase (Guanosine) (PUNP3), EC 2.4.2.1, 2.4.2.15
   Guanosine + Phosphate <=> Guanine + Alpha-D-Ribose 1-phosphate  (cytosol)
   Genes: k141_108_3 or k141_128_96
   Rhea 13233, 13234; KEGG R02147; MetaNetX MNXR103345

26. Guanine phosphoribosyltransferase (GUAPRT), EC 2.4.2.22, 2.4.2.7, 2.4.2.8
   Guanine + 5-Phospho-alpha-D-ribose 1-diphosphate => GMP + Diphosphate  (cytosol)
   Genes: k141_153_24 or k141_34_55 or k141_97_253
   Rhea 25424, 25425; KEGG R01229; MetaNetX MNXR100409

27. Guanylate kinase (GMP:ATP) (GK1), EC 2.7.4.8
   ATP + GMP <=> ADP + GDP  (cytosol)
   Genes: k141_107_236
   Rhea 20780, 20781; KEGG R00332; MetaNetX MNXR100144

28. 5'-nucleotidase (GMP) (NTD9), EC 3.1.3.5
   GMP + H2O => Guanosine + Phosphate  (cytosol)
   Genes: k141_153_55 or k141_66_15 or k141_97_104
   Rhea 27714, 27715; KEGG R01227; MetaNetX MNXR100381

29. Purine-nucleoside phosphorylase (Xanthosine) (PUNP7), EC 2.4.2.-, 2.4.2.1
   Phosphate + Xanthosine <=> Alpha-D-Ribose 1-phosphate + Xanthine  (cytosol)
   Genes: k141_108_3
   Rhea 27638, 27639; KEGG R02297; MetaNetX MNXR103349

30. Xanthine phosphoribosyltransferase (XPPT), EC 2.4.2.22, 2.4.2.8
   5-Phospho-alpha-D-ribose 1-diphosphate + Xanthine => Diphosphate + Xanthosine 5'-phosphate  (cytosol)
   Genes: k141_97_253
   Rhea 10800, 10801; KEGG R02142; MetaNetX MNXR105243

31. 5'-nucleotidase (XMP) (NTD10), EC 3.1.3.5
   H2O + Xanthosine 5'-phosphate => Phosphate + Xanthosine  (cytosol)
   Genes: k141_153_55 or k141_66_15 or k141_97_104
   Rhea 28530, 28531; KEGG R02719; MetaNetX MNXR102029

32. Dihydrouracil dehydrogenase (NAD) (DURADx), EC 1.3.1.1
   5,6-dihydrouracil + Nicotinamide adenine dinucleotide <=> H+ + Nicotinamide adenine dinucleotide - reduced + Uracil  (cytosol)
   Genes: k141_103_46
   Rhea 20189, 20190; KEGG R00977; MetaNetX MNXR97816

33. Uracil phosphoribosyltransferase (UPPRT), EC 2.4.2.9
   5-Phospho-alpha-D-ribose 1-diphosphate + Uracil => Diphosphate + UMP  (cytosol)
   Genes: k141_171_42 or k141_97_253
   Rhea 13017, 13018; KEGG R00966; MetaNetX MNXR105142

34. 5'-nucleotidase (UMP) (NTD2), EC 3.1.3.5
   H2O + UMP => Phosphate + Uridine  (cytosol)
   Genes: k141_66_15 or k141_97_104
   Rhea 29359, 29360; KEGG R00963; MetaNetX MNXR102032

35. Uridine kinase  ATPUridine (URIK1), EC 2.7.1.213, 2.7.1.48
   ATP + Uridine => ADP + H+ + UMP  (cytosol)
   Genes: k141_107_86 or k141_161_16
   Rhea 16825, 16826; KEGG R00964; MetaNetX MNXR105162

36. UMP kinase (UMPK), EC 2.7.4.14, 2.7.4.22, 2.7.4.4
   ATP + UMP <=> ADP + UDP  (cytosol)
   Genes: k141_103_43 or k141_133_79 or k141_97_25 or (k141_133_79 and k141_97_25)
   Rhea 24400, 24401; KEGG R00158; MetaNetX MNXR105118

37. Uridine kinase (GTP:Uridine) (URIK2), EC 2.7.1.48
   GTP + Uridine => GDP + H+ + UMP  (cytosol)
   Genes: k141_107_86 or k141_161_16
   Rhea 27650, 27651; KEGG R00968; MetaNetX MNXR105163

38. Ap4A synthetase (AP4AS), EC 2.7.7
   2 ATP + H+ => P1,P4-Bis(5'-adenosyl) tetraphosphate + Diphosphate  (cytosol)
   Genes: k141_133_50 or k141_142_32
   Rhea 34935, 34936; MetaNetX MNXR95858

39. Ap4A hydrolase (AP4AH), EC 3.6.1.41
   P1,P4-Bis(5'-adenosyl) tetraphosphate + H2O => 2 ADP + 2 H+  (cytosol)
   Rhea 24252, 24253; KEGG R00125; MetaNetX MNXR95856

40. ATP amine hydrolysis (spontaneous) (ATPHs), EC 3.5.4.17, 3.5.4.18
   ATP + H2O + H+ => ITP + Ammonium  (cytosol)
   Genes: none (spontaneous)
   Rhea 13037, 13038; KEGG R00088; MetaNetX MNXR96130

41. Adentylate kinase (ITP) (ADK4)
   AMP + ITP <=> ADP + IDP  (cytosol)
   Genes: k141_97_252
   Rhea 29867, 29868; MetaNetX MNXR95453

42. Nucleoside-triphosphatase (ITP) (NTP10), EC 3.6.1.5
   H2O + ITP => H+ + IDP + Phosphate  (cytosol)
   Genes: k141_97_23
   Rhea 28330, 28331; KEGG R00719; MetaNetX MNXR100892

43. Nucleoside triphosphate pyrophosphorylase (itp) (NTPP9), EC 3.6.1.-, 3.6.1.8, 3.6.1.9
   H2O + ITP => H+ + IMP + Diphosphate  (cytosol)
   Genes: k141_107_191 or k141_32_9
   Rhea 29399, 29400; KEGG R00720; MetaNetX MNXR102056

44. Cytosine deaminase (CSND), EC 3.5.4.1
   Cytosine + H2O + H+ => Ammonium + Uracil  (cytosol)
   Genes: k141_97_44
   Rhea 20605, 20606; KEGG R00974; MetaNetX MNXR96927

45. Cytidylate kinase (CMP) (CYTK1), EC 2.7.4.14, 2.7.4.25
   ATP + CMP <=> ADP + CDP  (cytosol)
   Genes: k141_103_43 or k141_133_79
   Rhea 11600, 11601; KEGG R00512; MetaNetX MNXR97047

46. Nucleoside-diphosphate kinase (ATP:CDP) (NDPK3), EC 2.7.4.6
   ATP + CDP <=> ADP + CTP  (cytosol)
   Genes: k141_97_252
   Rhea 25237, 25238; KEGG R00570; MetaNetX MNXR101936

47. Nucleoside-triphosphatase (CTP) (NTP5), EC 3.6.1.15, 3.6.1.5
   CTP + H2O => CDP + H+ + Phosphate  (cytosol)
   Genes: k141_32_9 or k141_97_23
   Rhea 29387, 29388; KEGG R00569; MetaNetX MNXR102045

48. Pyruvate kinase(4) (PYK4), EC 2.7.1.40
   CDP + H+ + Phosphoenolpyruvate => CTP + Pyruvate  (cytosol)
   Genes: k141_171_26
   KEGG R00572; MetaNetX MNXR103373

49. Nucleoside triphosphate pyrophosphorylase (ctp) (NTPP4), EC 3.6.1.65, 3.6.1.8, 3.6.1.9
   CTP + H2O => CMP + H+ + Diphosphate  (cytosol)
   Genes: k141_107_191 or k141_49_5
   Rhea 27762, 27763; KEGG R00515; MetaNetX MNXR102053

50. Ribonucleoside triphosphate reductase  CTP (RNTR3), EC 1.17.4.2
   CTP + Reduced thioredoxin => DCTP + H2O + Oxidized thioredoxin  (cytosol)
   Genes: k141_16_18 or k141_16_19 or k141_97_49
   KEGG R02022; MetaNetX MNXR104076

51. DCTP deaminase (DCTPD), EC 3.5.4.13
   DCTP + H2O + H+ => DUTP + Ammonium  (cytosol)
   Genes: k141_103_26
   Rhea 22680, 22681; KEGG R02325; MetaNetX MNXR97201

52. DUTP diphosphatase (DUTPDP), EC 3.6.1.-, 3.6.1.23, 3.6.1.9
   DUTP + H2O => DUMP + H+ + Diphosphate  (cytosol)
   Genes: k141_107_191 or k141_23_45
   Rhea 10248, 10249; KEGG R02100; MetaNetX MNXR97822

53. 5'-nucleotidase (dUMP) (NTD1), EC 3.1.3.5, 3.1.3.89
   DUMP + H2O => Deoxyuridine + Phosphate  (cytosol)
   Genes: k141_66_15 or k141_97_104
   Rhea 29355, 29356; KEGG R02102; MetaNetX MNXR102028

54. Deoxyuridine kinase (ATP:Deoxyuridine) (DURIK1), EC 2.7.1.145, 2.7.1.21
   ATP + Deoxyuridine => ADP + DUMP + H+  (cytosol)
   Genes: k141_119_38
   Rhea 28206, 28207; KEGG R02099; MetaNetX MNXR97817

55. Thymidylate synthase (TMDS), EC 2.1.1.45
   DUMP + 5,10-Methylenetetrahydrofolate => 7,8-Dihydrofolate + DTMP  (cytosol)
   Genes: k141_133_92
   Rhea 12104, 12105; KEGG R02101; MetaNetX MNXR104889

56. DTMP kinase (DTMPK), EC 2.7.4.12, 2.7.4.13, 2.7.4.9
   ATP + DTMP <=> ADP + DTDP  (cytosol)
   Rhea 13517, 13518; KEGG R02094; MetaNetX MNXR97804

57. Nucleoside-diphosphate kinase (ATP:dTDP) (NDPK4), EC 2.7.4.6
   ATP + DTDP <=> ADP + DTTP  (cytosol)
   Genes: k141_97_252
   Rhea 27682, 27683; KEGG R02093; MetaNetX MNXR101937

58. Nucleoside triphosphate pyrophosphorylase (dttp) (NTPP7), EC 3.6.1.19, 3.6.1.9
   DTTP + H2O => DTMP + H+ + Diphosphate  (cytosol)
   Genes: k141_107_191 or k141_26_12
   Rhea 28534, 28535; KEGG R11323; MetaNetX MNXR97809

59. 5'-nucleotidase (dTMP) (NTD5), EC 3.1.3.35, 3.1.3.5, 3.1.3.89
   DTMP + H2O => Phosphate + Thymidine  (cytosol)
   Genes: k141_66_15 or k141_97_104
   Rhea 11080, 11081; KEGG R01569; MetaNetX MNXR102035

60. Thymidine kinase (ATP:thymidine) (TMDK1), EC 2.7.1.145, 2.7.1.21
   ATP + Thymidine => ADP + DTMP + H+  (cytosol)
   Genes: k141_119_38
   Rhea 19129, 19130; KEGG R01567; MetaNetX MNXR104885

61. Uridylate kinase (dUMP) (URIDK2r), EC 2.7.4.13, 2.7.4.4, 2.7.4.9
   ATP + DUMP <=> ADP + DUDP  (cytosol)
   Genes: k141_133_79 or k141_97_25
   Rhea 30655, 30656; KEGG R02098; MetaNetX MNXR105160

62. Nucleoside-diphosphate kinase (ATP:dUDP) (NDPK6), EC 2.7.4.6
   ATP + DUDP <=> ADP + DUTP  (cytosol)
   Genes: k141_97_252
   Rhea 28582, 28583; KEGG R02331; MetaNetX MNXR101938

63. Nucleoside-diphosphate kinase (ATP:dCDP) (NDPK7), EC 2.7.4.6
   ATP + DCDP <=> ADP + DCTP  (cytosol)
   Genes: k141_97_252
   Rhea 27678, 27679; KEGG R02326; MetaNetX MNXR101939

64. Nucleoside triphosphate pyrophosphorylase (dctp) (NTPP3), EC 3.6.1.12, 3.6.1.65, 3.6.1.9
   DCTP + H2O => DCMP + H+ + Diphosphate  (cytosol)
   Genes: k141_107_191 or k141_49_5
   Rhea 22636, 22637; KEGG R01668; MetaNetX MNXR97203

65. Cytidylate kinase (dCMP) (CYTK2), EC 2.7.4.13, 2.7.4.14, 2.7.4.25
   ATP + DCMP <=> ADP + DCDP  (cytosol)
   Genes: k141_133_79
   Rhea 25094, 25095; KEGG R01665; MetaNetX MNXR97053

66. 5'-nucleotidase (dCMP) (NTD3), EC 3.1.3.5, 3.1.3.89
   DCMP + H2O => Deoxycytidine + Phosphate  (cytosol)
   Genes: k141_66_15 or k141_97_104
   Rhea 29363, 29364; KEGG R01664; MetaNetX MNXR102033

67. Deoxycytidine deaminase (DCYTD), EC 3.5.4.5
   Deoxycytidine + H2O + H+ => Deoxyuridine + Ammonium  (cytosol)
   Genes: k141_103_26
   Rhea 13433, 13434; KEGG R02485; MetaNetX MNXR97207

68. Ribonucleoside-diphosphate reductase (CDP) (RNDR3), EC 1.17.4.1
   CDP + Reduced thioredoxin => DCDP + H2O + Oxidized thioredoxin  (cytosol)
   Genes: k141_128_26 or k141_133_21 or k141_97_49 or (k141_128_26 and k141_16_19) or (k141_16_19 and k141_97_49)
   KEGG R02024; MetaNetX MNXR104064

69. Diguanylate cyclase (DGUNC)
   2 GTP => Cyclic diguanosine monophosphate + 2 Diphosphate  (cytosol)
   Genes: k141_113_13 or k141_128_54 or k141_133_119 or k141_37_29 or k141_8_5
   MetaNetX MNXR97353

70. GTP diphosphohydrolase (GTPH1), EC 3.6.1.5
   GTP + 2 H2O => GMP + 2 H+ + 2 Phosphate  (cytosol)
   Genes: k141_97_97
   MetaNetX MNXR100458

71. GTP amine hydrolysis (spontaneous) (GTPHs)
   GTP + H2O + H+ => Ammonium + XTP  (cytosol)
   Genes: none (spontaneous)
   MetaNetX MNXR100459

72. Nucleoside triphosphate pyrophosphorylase (xtp) (NTPP11), EC 3.6.1.-, 3.6.1.66
   H2O + XTP => H+ + Diphosphate + Xanthosine 5'-phosphate  (cytosol)
   Genes: k141_107_191 or k141_32_9
   Rhea 28610, 28611; KEGG R02720; MetaNetX MNXR102051

73. Guanylate cyclase (GUACYC), EC 4.6.1.1, 4.6.1.2
   GTP => 3',5'-Cyclic GMP + Diphosphate  (cytosol)
   Genes: k141_16_57
   Rhea 13665, 13666; KEGG R00434; MetaNetX MNXR100463

74. 3',5'-cyclic-nucleotide phosphodiesterase (PDE4), EC 3.1.4.17, 3.1.4.35
   3',5'-Cyclic GMP + H2O => GMP + H+  (cytosol)
   Genes: k141_97_236
   Rhea 16957, 16958; KEGG R01234; MetaNetX MNXR100078

75. Linear diguanylate phosphodiesterase (LDGUNPD)
   5-Phosphoguanylyl(3->5)guanosine + H2O => 2 GMP + H+  (cytosol)
   MetaNetX MNXR101036

76. Nucleoside-diphosphate kinase (ATP:GDP) (NDPK1), EC 2.7.4.6
   ATP + GDP <=> ADP + GTP  (cytosol)
   Genes: k141_97_252
   Rhea 27686, 27687; KEGG R00330; MetaNetX MNXR96119

77. Nucleoside-diphosphate kinase (ATP:UDP) (NDPK2), EC 2.7.4.6
   ATP + UDP <=> ADP + UTP  (cytosol)
   Genes: k141_97_252
   Rhea 25098, 25099; KEGG R00156; MetaNetX MNXR101935

78. Nucleoside triphosphate pyrophosphorylase (utp) (NTPP8), EC 3.6.1.8, 3.6.1.9
   H2O + UTP => H+ + Diphosphate + UMP  (cytosol)
   Genes: k141_107_191 or k141_26_12
   Rhea 29395, 29396; KEGG R00662; MetaNetX MNXR102055

79. Ribonucleoside triphosphate reductase  UTP (RNTR4), EC 1.17.4.2
   Reduced thioredoxin + UTP => DUTP + H2O + Oxidized thioredoxin  (cytosol)
   Genes: k141_16_18 or k141_16_19 or k141_97_49
   KEGG R02023; MetaNetX MNXR104079

80. Nicotinate-nucleotide adenylyltransferase (NNATr), EC 2.7.7.1, 2.7.7.18
   ATP + H+ + Nicotinate D-ribonucleotide <=> Deamino-NAD+ + Diphosphate  (cytosol)
   Genes: k141_107_234 or k141_169_5
   Rhea 22860, 22861; KEGG R03005; MetaNetX MNXR101978

81. 5'-nucleotidase (XMP) (NTD10pp), EC 3.1.3.5
   H2O + Xanthosine 5'-phosphate => Phosphate + Xanthosine  (periplasm)
   Genes: k141_153_55
   Rhea 28530, 28531; KEGG R02719; MetaNetX MNXR102029

82. 5'-nucleotidase (dIMP) (periplasm) (NTD12pp)
   DIMP C10H12N4O7P + H2O => Deoxyinosine + Phosphate  (periplasm)
   Genes: k141_153_55
   Rhea 29383, 29384; MetaNetX MNXR102031

83. 5'-nucleotidase (dUMP) (NTD1pp), EC 3.1.3.5, 3.1.3.89
   DUMP + H2O => Deoxyuridine + Phosphate  (periplasm)
   Genes: k141_153_55
   Rhea 29355, 29356; KEGG R02102; MetaNetX MNXR102028

84. 5'-nucleotidase (UMP) (NTD2pp), EC 3.1.3.5
   H2O + UMP => Phosphate + Uridine  (periplasm)
   Genes: k141_153_55 or k141_83_34
   Rhea 29359, 29360; KEGG R00963; MetaNetX MNXR102032

85. 5'-nucleotidase (dCMP) (NTD3pp), EC 3.1.3.5, 3.1.3.89
   DCMP + H2O => Deoxycytidine + Phosphate  (periplasm)
   Genes: k141_153_55
   Rhea 29363, 29364; KEGG R01664; MetaNetX MNXR102033

86. 5'-nucleotidase (CMP) (NTD4), EC 3.1.3.5, 3.1.3.91
   CMP + H2O => Cytidine + Phosphate  (cytosol)
   Genes: k141_66_15 or k141_97_104
   Rhea 29367, 29368; KEGG R00511; MetaNetX MNXR102034

87. ATP:cytidine 5'-phosphotransferase (CYTDK1), EC 2.7.1.213, 2.7.1.48
   ATP + Cytidine => ADP + CMP + H+  (cytosol)
   Genes: k141_107_86 or k141_161_16
   Rhea 24674, 24675; KEGG R00513; MetaNetX MNXR97041

88. Cytidine kinase (GTP) (CYTDK2), EC 2.7.1.213, 2.7.1.48
   Cytidine + GTP => CMP + GDP + H+  (cytosol)
   Genes: k141_107_86 or k141_161_16
   Rhea 28162, 28163; KEGG R00517; MetaNetX MNXR97042

89. 5'-nucleotidase (dTMP) (NTD5pp), EC 3.1.3.35, 3.1.3.5, 3.1.3.89
   DTMP + H2O => Phosphate + Thymidine  (periplasm)
   Genes: k141_153_55
   Rhea 11080, 11081; KEGG R01569; MetaNetX MNXR102035

90. 5'-nucleotidase (dAMP) (NTD6pp), EC 3.1.3.5, 3.1.3.89
   DAMP + H2O => Deoxyadenosine + Phosphate  (periplasm)
   Genes: k141_153_55
   Rhea 29371, 29372; KEGG R02088; MetaNetX MNXR102036

91. 5'-nucleotidase (AMP) (NTD7), EC 3.1.3.5
   AMP + H2O => Adenosine + Phosphate  (cytosol)
   Genes: k141_153_55 or k141_66_15 or k141_97_104
   Rhea 29375, 29376; KEGG R00183; MetaNetX MNXR102037

92. Adenosine deaminase (ADA), EC 3.5.4.4
   Adenosine + H2O + H+ => Inosine + Ammonium  (cytosol)
   Genes: k141_97_44
   Rhea 24408, 24409; KEGG R01560; MetaNetX MNXR95432

93. Adenosine kinase (ADNK1), EC 2.7.1.20, 2.7.1.74
   Adenosine + ATP => ADP + AMP + H+  (cytosol)
   Genes: k141_161_49 or k141_97_252
   Rhea 20824, 20825; KEGG R00185; MetaNetX MNXR95456

94. 5'-nucleotidase (dGMP) (NTD8pp), EC 3.1.3.5, 3.1.3.89
   DGMP + H2O => Deoxyguanosine + Phosphate  (periplasm)
   Genes: k141_153_55
   Rhea 29379, 29380; KEGG R01968; MetaNetX MNXR102038

95. Nucleoside-triphosphatase (GTP) (NTP3), EC 3.6.1.15, 3.6.1.5, 3.6.5.1, 3.6.5.2, 3.6.5.3, 3.6.5.4, 3.6.5.5, 3.6.5.6
   GTP + H2O => GDP + H+ + Phosphate  (cytosol)
   Genes: k141_107_232 or k141_168_101 or k141_39_29 or k141_97_120 or k141_97_15 or k141_97_23 or (k141_143_5 and k141_32_9 and k141_39_18 and k141_39_29)
   Rhea 19669, 19670; KEGG R00335; MetaNetX MNXR102043

96. Nucleoside triphosphate pyrophosphorylase (gtp) (NTPP2), EC 3.6.1.-, 3.6.1.8, 3.6.1.9
   GTP + H2O => GMP + H+ + Diphosphate  (cytosol)
   Genes: k141_107_191 or k141_169_5
   Rhea 29391, 29392; KEGG R00426; MetaNetX MNXR102052

97. Nucleoside triphosphate pyrophosphorylase (atp) (NTPP6), EC 3.6.1.8, 3.6.1.9
   ATP + H2O => AMP + H+ + Diphosphate  (cytosol)
   Genes: k141_107_191
   Rhea 14245, 14246; KEGG R00087; MetaNetX MNXR102054

98. Nucleoside triphosphate tripolyhydrolase (NTPTP2)
   GTP + H2O => Guanosine + Inorganic triphosphate  (cytosol)
   Genes: k141_23_46
   Rhea 30559, 30560; MetaNetX MNXR102058

99. Pyruvate kinase(2) (PYK2), EC 2.7.1.40
   H+ + Phosphoenolpyruvate + UDP => Pyruvate + UTP  (cytosol)
   Genes: k141_171_26
   KEGG R00659; MetaNetX MNXR103372

100. Pyruvate kinase(3) (PYK3), EC 2.7.1.40
   GDP + H+ + Phosphoenolpyruvate => GTP + Pyruvate  (cytosol)
   Genes: k141_171_26
   Rhea 30295, 30296; KEGG R00430; MetaNetX MNXR100460

101. Ribonucleoside-diphosphate reductase (ADP) (RNDR1), EC 1.17.4.1
   ADP + Reduced thioredoxin => DADP + H2O + Oxidized thioredoxin  (cytosol)
   Genes: k141_128_26 or k141_133_21 or k141_97_49 or (k141_128_26 and k141_16_19) or (k141_16_19 and k141_97_49)
   KEGG R02017; MetaNetX MNXR104060

102. Deoxyadenylate kinase (DADK), EC 2.7.4.11, 2.7.4.13, 2.7.4.3
   ATP + DAMP <=> ADP + DADP  (cytosol)
   Genes: k141_97_252
   Rhea 23100, 23101; KEGG R01547; MetaNetX MNXR96117

103. Nucleoside-diphosphate kinase (ATP:dADP) (NDPK8), EC 2.7.4.6
   ATP + DADP <=> ADP + DATP  (cytosol)
   Genes: k141_97_252
   Rhea 27674, 27675; KEGG R01137; MetaNetX MNXR101940

104. DATP amine hydrolysis (spontaneous) (DATPHs)
   DATP + H2O + H+ => DITP(4-) + Ammonium  (cytosol)
   Genes: none (spontaneous)
   MetaNetX MNXR97174

105. Nucleoside-triphosphatase (dITP) (NTP11)
   DITP(4-) + H2O => DIDP; 2'-deoxyinosine-5'-diphosphate(3-) + H+ + Phosphate  (cytosol)
   Genes: k141_32_9
   Rhea 30859, 30860; MetaNetX MNXR102040

106. Nucleoside triphosphate pyrophosphorylase (ditp) (NTPP10), EC 3.6.1.-, 3.6.1.66
   DITP(4-) + H2O => DIMP C10H12N4O7P + H+ + Diphosphate  (cytosol)
   Genes: k141_107_191 or k141_32_9
   Rhea 28342, 28343; KEGG R03531; MetaNetX MNXR102050

107. 5'-nucleotidase (dIMP) (NTD12)
   DIMP C10H12N4O7P + H2O => Deoxyinosine + Phosphate  (cytosol)
   Rhea 29383, 29384; MetaNetX MNXR102031

108. Nucleoside triphosphate pyrophosphorylase (datp) (NTPP5), EC 3.6.1.19, 3.6.1.9
   DATP + H2O => DAMP + H+ + Diphosphate  (cytosol)
   Genes: k141_107_191
   Rhea 28334, 28335; MetaNetX MNXR97173

109. 5'-nucleotidase (dAMP) (NTD6), EC 3.1.3.5, 3.1.3.89
   DAMP + H2O => Deoxyadenosine + Phosphate  (cytosol)
   Genes: k141_153_55 or k141_66_15 or k141_97_104
   Rhea 29371, 29372; KEGG R02088; MetaNetX MNXR102036

110. Deoxyadenosine deaminase (DADA), EC 3.5.4.4
   Deoxyadenosine + H2O + H+ => Deoxyinosine + Ammonium  (cytosol)
   Genes: k141_97_44
   Rhea 28190, 28191; KEGG R02556; MetaNetX MNXR97076

111. Ribonucleoside-diphosphate reductase (GDP) (RNDR2), EC 1.17.4.1
   GDP + Reduced thioredoxin => DGDP + H2O + Oxidized thioredoxin  (cytosol)
   Genes: k141_128_26 or k141_133_21 or k141_97_49 or (k141_128_26 and k141_16_19) or (k141_16_19 and k141_97_49)
   KEGG R02019; MetaNetX MNXR104062

112. Deoxyguanylate kinase (dGMP:ATP) (DGK1), EC 2.7.4.12, 2.7.4.13, 2.7.4.8
   ATP + DGMP <=> ADP + DGDP  (cytosol)
   Genes: k141_107_236
   Rhea 12697, 12698; KEGG R02090; MetaNetX MNXR97320

113. Nucleoside-diphosphate kinase (ATP:dGDP) (NDPK5), EC 2.7.4.6
   ATP + DGDP <=> ADP + DGTP  (cytosol)
   Genes: k141_97_252
   Rhea 27690, 27691; KEGG R01857; MetaNetX MNXR96118

114. Nucleoside triphosphate pyrophosphorylase (dgtp) (NTPP1), EC 3.6.1.-, 3.6.1.19, 3.6.1.9
   DGTP + H2O => DGMP + H+ + Diphosphate  (cytosol)
   Genes: k141_107_191 or k141_169_5
   Rhea 28362, 28363; KEGG R01855; MetaNetX MNXR102049

115. 5'-nucleotidase (dGMP) (NTD8), EC 3.1.3.5, 3.1.3.89
   DGMP + H2O => Deoxyguanosine + Phosphate  (cytosol)
   Genes: k141_153_55 or k141_66_15 or k141_97_104
   Rhea 29379, 29380; KEGG R01968; MetaNetX MNXR102038

116. Nucleoside triphosphate tripolyhydrolase (NTPTP1), EC 3.1.5.1
   DGTP + H2O => Deoxyguanosine + Inorganic triphosphate  (cytosol)
   Genes: k141_23_46
   Rhea 15193, 15194; KEGG R01856; MetaNetX MNXR102057

117. Ribonucleoside-diphosphate reductase (UDP) (RNDR4), EC 1.17.4.1
   Reduced thioredoxin + UDP => DUDP + H2O + Oxidized thioredoxin  (cytosol)
   Genes: k141_128_26 or k141_133_21 or k141_97_49 or (k141_128_26 and k141_16_19) or (k141_16_19 and k141_97_49)
   KEGG R02018; MetaNetX MNXR104066

118. Ribonucleoside triphosphate reductase  ATP (RNTR1), EC 1.17.4.2
   ATP + Reduced thioredoxin => DATP + H2O + Oxidized thioredoxin  (cytosol)
   Genes: k141_16_18 or k141_16_19 or k141_97_49
   KEGG R02014; MetaNetX MNXR104070

119. Ribonucleoside-triphosphate reductase (ATP) (flavodoxin) (RNTR1c)
   ATP + Flavodoxin (reduced) - obsolete => DATP + Flavodoxin (oxidized) - obsolete + H2O  (cytosol)
   MetaNetX MNXR104071

120. Ribonucleoside triphosphate reductase  GTP (RNTR2), EC 1.17.4.2
   GTP + Reduced thioredoxin => DGTP + H2O + Oxidized thioredoxin  (cytosol)
   Genes: k141_16_18 or k141_16_19 or k141_97_49
   KEGG R02020; MetaNetX MNXR104073

Genes: k141_153_55, k141_83_34, k141_97_44, k141_97_252, k141_107_236, k141_161_49, k141_169_5, k141_153_24, k141_34_55, k141_97_253, k141_170_56, k141_133_50, k141_142_32, k141_107_86, k141_161_16, k141_103_43, k141_133_79, k141_103_26, k141_113_13, k141_128_54, k141_133_119, k141_37_29, k141_8_5, k141_103_46, k141_119_38, k141_108_3, k141_128_96, k141_107_191, k141_23_45, k141_97_97, k141_16_57, k141_107_234, k141_66_15, k141_97_104, k141_97_23, k141_32_9, k141_107_232, k141_168_101, k141_39_29, k141_97_120, k141_97_15, k141_143_5, k141_39_18, k141_49_5, k141_26_12, k141_23_46, k141_97_236, k141_171_26, k141_128_26, k141_133_21, k141_97_49, k141_16_19, k141_16_18, k141_133_92, k141_97_25, k141_171_42